One subsystem of Path2Models BMID000000141684, a genome-scale metabolic model of Agrobacterium vitis (strain S4 / ATCC BAA-846): 15 reactions and 21 genes.
The model assigns no subsystems; reactions are grouped by the KEGG pathway of their KEGG reaction, so a group may be only a fragment of its pathway. Arrows are two-way because the pipeline did not curate directions.

reaction | equation | compartment | EC | gene rule | PMID
UDP-N-acetylmuramoyl-L-alanyl-D-glutamyl-meso-2,6-diaminoheptanedioate:D-alanyl-D-alanine ligase(ADP-forming) | H(+) + UDP-N-acetylmuramoyl-L-alanyl-D-glutamyl-6-carboxy-L-lysyl-D-alanyl-D-alanine + ADP + phosphate ⇌ UDP-N-acetylmuramoyl-L-alanyl-D-gamma-glutamyl-meso-2,6-diaminoheptanedioate(4-) + ATP + D-alanyl-D-alanine | intracellular | 6.3.2.10, 6.3.2.15 | Avi_2895 or MetaCyc_GH2Y_2179_MONOMER | -
D-alanine:D-alanine ligase (ADP-forming) | H(+) + D-alanyl-D-alanine + ADP + phosphate ⇌ 2 D-alanine zwitterion + ATP | intracellular | 6.3.2.4 | Avi_2887 or MetaCyc_GH2Y_2171_MONOMER | -
UDP-N-acetylmuramoyl-L-alanyl-D-glutamyl-L-lysine:alanyl-D-alanine ligase (ADP-forming) | H(+) + ADP + UDP-N-acetyl-alpha-D-muramoyl-L-alanyl-gamma-D-glutamyl-L-lysyl-D-alanyl-D-alanine + phosphate ⇌ ATP + D-alanyl-D-alanine + UDP-N-acetylmuramoyl-L-alanyl-D-gamma-glutamyl-L-lysine(3-) | intracellular | 6.3.2.10 | Avi_2895 | -
UDP-N-acetylmuramoyl-L-alanyl-D-glutamate:(L)-meso-2,6-diaminoheptanedioate gamma-ligase (ADP-forming) | H(+) + UDP-N-acetylmuramoyl-L-alanyl-D-gamma-glutamyl-meso-2,6-diaminoheptanedioate(4-) + ADP + phosphate ⇌ ATP + meso-2,6-diaminopimelic acid dizwitterion + UDP-N-acetylmuramoyl-L-alanyl-D-glutamate(4-) | intracellular | 6.3.2.13 | Avi_2896 or MetaCyc_GH2Y_2180_MONOMER | -
UDP-N-acetylmuramoyl-L-alanine:D-glutamate ligase(ADP-forming) | H(+) + ADP + phosphate + UDP-N-acetylmuramoyl-L-alanyl-D-glutamate(4-) ⇌ UDP-N-acetylmuramoyl-L-alaninate(3-) + ATP + D-glutamate | intracellular | 6.3.2.9 | Avi_2893 or MetaCyc_GH2Y_2177_MONOMER | -
UDP-N-acetylmuramate:L-alanine ligase (ADP-forming) | H(+) + UDP-N-acetylmuramoyl-L-alaninate(3-) + ADP + phosphate ⇌ ATP + L-alanine zwitterion + UDP-N-acetyl-alpha-D-muramate | intracellular | 6.3.2.8 | Avi_2890 or MetaCyc_GH2Y_2174_MONOMER | -
UDP-N-acetylmuramate:NADP+ oxidoreductase | H(+) + NADH(2-) + UDP-N-acetyl-3-O-(1-carboxylatovinyl)-alpha-D-glucosamine ⇌ UDP-N-acetyl-alpha-D-muramate + NAD(+) | intracellular | 1.1.1.158 | Avi_2889 | -
UDP-N-acetylmuramate:NADP+ oxidoreductase | H(+) + UDP-N-acetyl-3-O-(1-carboxylatovinyl)-alpha-D-glucosamine + NADPH ⇌ NADP(+) + UDP-N-acetyl-alpha-D-muramate | intracellular | 1.1.1.158 | Avi_2889 or MetaCyc_GH2Y_2173_MONOMER | -
undecaprenyl-diphosphate phosphohydrolase | H2O + Undecaprenyl diphosphate ⇌ H(+) + ditrans,octacis-undecaprenyl phosphate + phosphate | intracellular | 3.6.1.27 | Avi_0342 or Avi_1209 | -
UDPMurAc(oyl-L-Ala-D-gamma-Glu-L-Lys-D-Ala-D-Ala):undecaprenyl-phosphate phospho-N-acetylmuramoyl-pentapeptide-transferase | undecaprenyldiphosphonato-N-acetylmuramoyl-L-alanyl-D-gamma-glutamyl-L-lysyl-D-alanyl-D-alanine + UMP(2-) ⇌ UDP-N-acetyl-alpha-D-muramoyl-L-alanyl-gamma-D-glutamyl-L-lysyl-D-alanyl-D-alanine + ditrans,octacis-undecaprenyl phosphate | intracellular | 2.7.8.13 | Avi_2894 | -
UDP-N-acetylmuramoyl-L-alanyl-gamma-D-glutamyl-meso-2,6-diaminopimeloyl-D-alanyl-D-alanine:undecaprenyl-phosphate phospho-N-acetylmuramoyl-pentapeptide-transferase | UDP-N-acetylmuramoyl-L-alanyl-D-glutamyl-6-carboxy-L-lysyl-D-alanyl-D-alanine + ditrans,octacis-undecaprenyl phosphate ⇌ N-acetylmuramoyl-L-alanyl-D-glutamyl-meso-2,6-diaminopimelyl-D-alanyl-D-alanine-diphosphoundecaprenol + UMP(2-) | intracellular | 2.7.8.13 | Avi_2894 or MetaCyc_GH2Y_2178_MONOMER | -
UDP-N-acetyl-D-glucosamine:undecaprenyl-diphospho-N-acetylmuramoyl-L-alanyl-gamma-D-glutamyl-meso-2,6-diaminopimeloyl-D-alanyl-D-alanine 4-beta-N-acetylglucosaminlytransferase | H(+) + N-acetylmuramoyl-L-alanyl-D-glutamyl-meso-2,6-diaminopimelyl-D-alanyl-D-alanine-diphosphoundecaprenyl-N-acetylglucosamine + UDP ⇌ N-acetylmuramoyl-L-alanyl-D-glutamyl-meso-2,6-diaminopimelyl-D-alanyl-D-alanine-diphosphoundecaprenol + UDP-N-acetyl-alpha-D-glucosamine(2-) | intracellular | 2.4.1.227 | Avi_2891 or MetaCyc_GH2Y_2175_MONOMER | -
Phosphoenolpyruvate:UDP-N-acetyl-D-glucosamine 1-carboxyvinyl-transferase | UDP-N-acetyl-alpha-D-glucosamine(2-) + phosphoenolpyruvate ⇌ UDP-N-acetyl-3-O-(1-carboxylatovinyl)-alpha-D-glucosamine + phosphate | intracellular | 2.5.1.7 | Avi_0645 or MetaCyc_GH2Y_509_MONOMER | -
UDP-N-acetyl-D-glucosamine:N-acetyl-alpha-D-muramyl(oyl-L-Ala-gamma-D-Glu-L-Lys-D-Ala-D-Ala)-diphosphoundecaprenol 4-beta-N-acetylglucosaminlytransferase | H(+) + undecaprenyldiphosphonato-N-acetyl-(N-acetylglucosaminyl)muramoyl-L-alanyl-gamma-D-glutamyl-L-lysyl-D-alanyl-D-alanine + UDP ⇌ undecaprenyldiphosphonato-N-acetylmuramoyl-L-alanyl-D-gamma-glutamyl-L-lysyl-D-alanyl-D-alanine + UDP-N-acetyl-alpha-D-glucosamine(2-) | intracellular | 2.4.1.227 | Avi_2891 | -
ATP:undecaprenol phosphotransferase | H(+) + ADP + ditrans,octacis-undecaprenyl phosphate ⇌ ATP + di-trans,poly-cis-undecaprenol | intracellular | 2.7.1.66 | MetaCyc_GH2Y_923_MONOMER | -

Subsystem: Peptidoglycan biosynthesis